Methane metabolism in Prevotella sp. UBA6836
Subsystem of 1947196.0 (lanl/friendlyNets), a genome-scale metabolic model of Prevotella sp. UBA6836. It holds 3 reactions and 2 genes.
The model file names no subsystems; reactions are grouped by the subsystem or pathway that their identifiers have in BiGG, VMH, KEGG or MetaCyc, so a group may be only a fragment of its pathway.

- D-fructose-6-phosphate + ATP => D-fructose-1,6-bisphosphate + ADP + H+ in the cytosol. ATP:D-fructose-6-phosphate 1-phosphotransferase (EC 2.7.1.11), encoded by MCX4292721.1.
- D-fructose-1,6-bisphosphate <=> Glycerone-phosphate + Glyceraldehyde3-phosphate in the cytosol. D-fructose-1,6-bisphosphate D-glyceraldehyde-3-phosphate-lyase (glycerone-phosphate-forming) (EC 4.1.2.13), encoded by MCX4293625.1.
- Formaldehyde + GSH <=> S-(Hydroxymethyl)glutathione in the cytosol. S-(hydroxymethyl)glutathione synthase (EC 4.4.1.22), no gene assigned.